# Fatty acid metabolism - Corynebacterium wankanglinii
KEGG pathway cwk01212
Organism: Corynebacterium wankanglinii (Prokaryotes > Bacteria > Actinomycetota > Corynebacterium)
Projected from a reference pathway through KEGG orthologs, so not all of it need apply to this organism.
Class: Pathway map

## Reactions
* Acetyl-CoA => Malonyl-CoA. ATP + Acetyl-CoA + HCO3- <=> ADP + Orthophosphate + Malonyl-CoA (R00742, EC 6.4.1.2). Catalysed by acetyl-CoA/propionyl-CoA/long-chain acyl-CoA carboxylase, biotin carboxylase, biotin carboxyl carrier protein: IA203_02995, IA203_04150.
* Hexadecanoic acid => Palmitoyl-CoA. ATP + Hexadecanoic acid + CoA <=> AMP + Palmitoyl-CoA + Diphosphate (R01280, EC 6.2.1.3). Catalysed by long-chain-fatty-acid---CoA ligase: IA203_09065.

## Modules complete in this genome
* beta-Oxidation, acyl-CoA synthesis (M00086)
